Pathway: 2-Oxocarboxylic acid metabolism - Plasmodium gaboni
KEGG pathway pgab01210
Organism: Plasmodium gaboni (Eukaryotes > Protists > Alveolates > Apicomplexans)
The steps and any description are KEGG's general ones. This genome's genes are matched to them by orthology.
Only part of this genome's gene assignments is listed here.
Class: Pathway map

[Citrate cycle, first carbon oxidation, oxaloacetate => 2-oxoglutarate (module M00010, complete in this genome)]
1. Oxaloacetate + Acetyl-CoA => Citrate. Citrate + CoA <=> Acetyl-CoA + H2O + Oxaloacetate (R00351, EC 2.3.3.1). Catalysed by citrate synthase: PGSY75_1022500.
2. Citrate => Isocitrate. Citrate <=> cis-Aconitate + H2O (R01325, EC 4.2.1.3). Catalysed by aconitate hydratase: PGSY75_1342100. Then: Isocitrate <=> cis-Aconitate + H2O (R01900, EC 4.2.1.3). Catalysed by aconitate hydratase: PGSY75_1342100. Alternatively: Citrate <=> Isocitrate (R01324, EC 4.2.1.3). Catalysed by aconitate hydratase: PGSY75_1342100.
3. Isocitrate => 2-Oxoglutarate. Isocitrate + NADP+ <=> Oxalosuccinate + NADPH + H+ (R01899, EC 1.1.1.42). Catalysed by isocitrate dehydrogenase: PGSY75_1345700. Then: Oxalosuccinate <=> 2-Oxoglutarate + CO2 (R00268, EC 1.1.1.42). Catalysed by isocitrate dehydrogenase: PGSY75_1345700. Alternatively: Isocitrate + NADP+ <=> 2-Oxoglutarate + CO2 + NADPH + H+ (R00267, EC 1.1.1.42). Catalysed by isocitrate dehydrogenase: PGSY75_1345700.

[Further reactions]
  Links 2-Oxoglutarate + L-Phenylalanine and L-Glutamate + Phenylpyruvate. L-Phenylalanine + 2-Oxoglutarate <=> Phenylpyruvate + L-Glutamate (R00694, EC 2.6.1.1). Catalysed by aspartate aminotransferase, mitochondrial: PGSY75_0204500.
  Links 2-Oxoglutarate + L-Tyrosine and L-Glutamate + 3-(4-Hydroxyphenyl)pyruvate. L-Tyrosine + 2-Oxoglutarate <=> 3-(4-Hydroxyphenyl)pyruvate + L-Glutamate (R00734, EC 2.6.1.1). Catalysed by aspartate aminotransferase, mitochondrial: PGSY75_0204500.
  2-Oxoglutarate => Succinyl-CoA. 2-Oxoglutarate + CoA + NAD+ <=> Succinyl-CoA + CO2 + NADH + H+ (R08549, EC 1.2.1.105). Catalysed by 2-oxoglutarate dehydrogenase E1 component: PGSY75_0820700; dihydrolipoyl dehydrogenase: PGSY75_0815900, PGSY75_1232200; 2-oxoglutarate dehydrogenase E2 component (dihydrolipoamide succinyltransferase): PGSY75_1320800.
  2-Oxoadipate => Glutaryl-CoA. 2-Oxoadipate + CoA + NAD+ <=> Glutaryl-CoA + CO2 + NADH + H+ (R01933, EC 1.2.1.-). Catalysed by dihydrolipoyl dehydrogenase: PGSY75_0815900, PGSY75_1232200; 2-oxoglutarate dehydrogenase E2 component (dihydrolipoamide succinyltransferase): PGSY75_1320800.
  Pyruvate => Acetyl-CoA. Pyruvate + CoA + NAD+ <=> Acetyl-CoA + CO2 + NADH + H+ (R00209, EC 1.2.1.104). Catalysed by pyruvate dehydrogenase E1 component subunit alpha: PGSY75_1124500; pyruvate dehydrogenase E1 component subunit beta: PGSY75_1446400; dihydrolipoyl dehydrogenase: PGSY75_0815900, PGSY75_1232200; pyruvate dehydrogenase E2 component (dihydrolipoyllysine-residue acetyltransferase): PGSY75_1020800.
  3-Methyl-2-oxobutanoic acid => 2-Methylpropanoyl-CoA. 3-Methyl-2-oxobutanoic acid + CoA + NAD+ <=> 2-Methylpropanoyl-CoA + CO2 + NADH + H+ (R01210, EC 1.2.1.25). Catalysed by 2-oxoisovalerate dehydrogenase E1 component subunit alpha: PGSY75_1312600; 2-oxoisovalerate dehydrogenase E1 component subunit beta: PGSY75_0504600; dihydrolipoyl dehydrogenase: PGSY75_0815900, PGSY75_1232200; 2-oxoisovalerate dehydrogenase E2 component (dihydrolipoyl transacylase): PGSY75_0303700.
  (S)-3-Methyl-2-oxopentanoic acid => (S)-2-Methylbutanoyl-CoA. (S)-3-Methyl-2-oxopentanoic acid + CoA + NAD+ <=> (S)-2-Methylbutanoyl-CoA + CO2 + NADH + H+ (R03171, EC 1.2.1.25). Catalysed by 2-oxoisovalerate dehydrogenase E1 component subunit alpha: PGSY75_1312600; 2-oxoisovalerate dehydrogenase E1 component subunit beta: PGSY75_0504600; dihydrolipoyl dehydrogenase: PGSY75_0815900, PGSY75_1232200; 2-oxoisovalerate dehydrogenase E2 component (dihydrolipoyl transacylase): PGSY75_0303700.
  Oxaloacetate <=> L-Aspartate. L-Aspartate + 2-Oxoglutarate <=> Oxaloacetate + L-Glutamate (R00355, EC 2.6.1.1). Catalysed by aspartate aminotransferase, mitochondrial: PGSY75_0204500.
  4-Methyl-2-oxopentanoate => 3-Methylbutanoyl-CoA. 4-Methyl-2-oxopentanoate + CoA + NAD+ <=> 3-Methylbutanoyl-CoA + CO2 + NADH + H+ (R01651, EC 1.2.1.25). Catalysed by 2-oxoisovalerate dehydrogenase E1 component subunit alpha: PGSY75_1312600; 2-oxoisovalerate dehydrogenase E1 component subunit beta: PGSY75_0504600; dihydrolipoyl dehydrogenase: PGSY75_0815900, PGSY75_1232200; 2-oxoisovalerate dehydrogenase E2 component (dihydrolipoyl transacylase): PGSY75_0303700.

[Modules complete in this genome]
  Citrate cycle, first carbon oxidation, oxaloacetate => 2-oxoglutarate (M00010)
  Pyruvate oxidation, pyruvate => acetyl-CoA (M00307)
